FNEB6-bin-6_model_KBase_model (celawson87/reverseEcology): Primary bile acid biosynthesis
Organism: an organism or community that the file does not name
6 reactions and 2 genes.
The model file names no subsystems; reactions are grouped by the subsystem or pathway that their identifiers have in BiGG, VMH, KEGG or MetaCyc, so a group may be only a fragment of its pathway.

1. chenodeoxycholoyltaurine amidohydrolase (rxn02796_c0), EC 3.5.1.24, 3.5.1.74
   H2O + Taurochenodeoxycholate <=> Taurine + Chenodiol  (cytosol_0)
   Genes: FNEB6-bin-6.genome.CDS.8381

2. Taurocholate amidohydrolase (rxn02015_c0), EC 3.5.1.24
   H2O + Taurocholate <=> Taurine + Cholate  (cytosol_0)
   Genes: FNEB6-bin-6.genome.CDS.8381

3. Glycocholate amidohydrolase (rxn04068_c0), EC 3.5.1.24
   H2O + Glycocholate <=> Glycine + Cholate  (cytosol_0)
   Genes: FNEB6-bin-6.genome.CDS.8381

4. Glycochenodeoxycholate amidohydrolase (rxn02795_c0), EC 3.5.1.24
   H2O + Glycochenodeoxycholate <=> Glycine + Chenodiol  (cytosol_0)
   Genes: FNEB6-bin-6.genome.CDS.8381

5. 3alpha 7alpha 12alpha 24 tetrahydroxy 5beta cholestanoyl CoA NAD oxidoreductase (rxn03289_c0), EC 1.1.1.35
   NAD + 3alpha,7alpha,12alpha,24-Tetrahydroxy-5beta-cholestanoyl-CoA <=> NADH + H+ + 3alpha,7alpha,12alpha-Trihydroxy-5beta-24-oxocholestanoyl-CoA  (cytosol_0)
   Genes: FNEB6-bin-6.genome.CDS.6387

6. 3alpha 7alpha 24 trihydroxy 5beta cholestanoyl CoA NAD oxidoreductase (rxn03287_c0), EC 1.1.1.35
   NAD + 3alpha,7alpha,24-Trihydroxy-5beta-cholestanoyl-CoA <=> NADH + H+ + 3alpha,7alpha-Dihydroxy-5beta-24-oxocholestanoyl-CoA  (cytosol_0)
   Genes: FNEB6-bin-6.genome.CDS.6387